output_orthofinder_from_HS (PaulineGHG/aucomana): L-ascorbate degradation II (bacterial, aerobic)
Organism: an organism or community that the file does not name
5 reactions and 7 genes.

1. 3-dehydro-L-gulonate 2-dehydrogenase (RXN0-703)
   H+ + 2,3-didehydro-L-gulonate + NADH => 3-dehydro-L-gulonate + NAD+  (cytosol)
   Genes: EC042_3881

2. cryptic L-xylulose kinase (RXN0-704)
   3-dehydro-L-gulonate + ATP => H+ + 3-dehydro-L-gulonate 6-phosphate + ADP  (cytosol)
   Genes: EC042_3886

3. 3-keto-L-gulonate-6-phosphate decarboxylase SgbH (RXN0-705)
   H+ + 3-dehydro-L-gulonate 6-phosphate => L-xylulose 5-phosphate + CO2  (cytosol)
   Genes: EC042_3887

4. L-ribulose-5-phosphate 3-epimerase (LXULRU5P-RXN)
   L-xylulose 5-phosphate => L-ribulose 5-phosphate  (cytosol)
   Genes: EC042_3888

5. L-ribulose-5-phosphate 4-epimerase (RIBULPEPIM-RXN)
   L-ribulose 5-phosphate <=> D-xylulose 5-phosphate  (cytosol)
   Genes: (EC042_0064) or (EC042_3889) or (EC042_4680)

Genes: EC042_3888, EC042_0064, EC042_3889, EC042_4680, EC042_3881, EC042_3886, EC042_3887